Skeletal Muscle ['T1(81439)'] (ACabbia/tissueModels-distance): Purine catabolism
Organism: an organism or community that the file does not name
6 reactions and 12 genes.
The model file names no subsystems; reactions are grouped by the subsystem or pathway that their identifiers have in BiGG, VMH, KEGG or MetaCyc, so a group may be only a fragment of its pathway.

1. Pyrophosphate phosphohydrolase EC:3.6.1.1 (r0009)
   H2O + diphosphate(3-) => H+ + 2 phosphate  (peroxisome)
   Genes: HGNC:28883 or HGNC:30042 or HGNC:9226

2. Adenosine 5-monophosphate phosphohydrolase Purine metabolism EC:3.1.3.5 (r0047)
   AMP(2-) + H2O => adenosine + phosphate  (mitochondrion)
   Genes: HGNC:15769 or HGNC:17144 or HGNC:17818 or HGNC:17820 or HGNC:17819 or HGNC:38831 or HGNC:8021 or HGNC:8022

3. AMP:pyrophosphate phosphoribosyltransferase Purine metabolism EC:2.4.2.7 (r0051), EC 2.4.2.8
   AMP(2-) + diphosphate(3-) <=> adenine + 5-O-phosphonato-alpha-D-ribofuranosyl diphosphate(5-)  (extracellular space)
   Genes: HGNC:626

4. Mitochondrial Carrier (MC) TCDB:2.A.29.20.1 (r0812)
   AMP(2-) [peroxisome] + ATP(4-) [cytoplasm] <=> AMP(2-) [cytoplasm] + ATP(4-) [peroxisome]

5. Utilized transport (r0860), EC 2.7.4.6
   ADP(3-) [cytoplasm] + ATP(4-) [peroxisome] <=> ADP(3-) [peroxisome] + ATP(4-) [cytoplasm]

6. Facilitated diffusion (r0853)
   ATP(4-) [cytoplasm] + phosphate [mitochondrion] => ATP(4-) [mitochondrion] + phosphate [cytoplasm]